One subsystem of GCA_000742135.1 (dienerlab/2026_strain_course), a genome-scale metabolic model of an organism or community that the file does not name: 33 reactions and 16 genes.

1. Succinyl-CoA:acetyl-CoA C-acyltransferase, EC 2.3.1.16, 2.3.1.9
   CoA + 3-Oxoadipyl-CoA → Acetyl-CoA + Succinyl-CoA  (cytosol)
   Genes: KN046818_1_1928 or KN046818_1_1992 or KN046818_1_2152 or KN046818_1_3325 or KN046818_1_3876 or KN046818_1_4821

2. Acetyl-CoA:acetyl-CoA C-acetyltransferase, EC 2.3.1.16, 2.3.1.9
   2 Acetyl-CoA ⇌ CoA + Acetoacetyl-CoA  (cytosol)
   Genes: KN046818_1_1928 or KN046818_1_1992 or KN046818_1_2152 or KN046818_1_3325 or KN046818_1_3876 or KN046818_1_4821

3. (R)-3-Hydroxybutanoyl-CoA:NADP+ oxidoreductase, EC 1.1.1.36
   H+ + NADPH + Acetoacetyl-CoA → NADP + (R)-3-Hydroxybutanoyl-CoA  (cytosol)
   Genes: KN046818_1_1705 or KN046818_1_1868 or KN046818_1_3213 or KN046818_1_3877 or KN046818_1_4822

4. (3R)-3-Hydroxybutanoyl-CoA hydro-lyase, EC 4.2.1.55
   (R)-3-Hydroxybutanoyl-CoA ⇌ H2O + Crotonyl-CoA  (cytosol)
   Genes: KN046818_1_1918

5. (S)-3-Hydroxybutanoyl-CoA hydro-lyase, EC 4.2.1.55
   (S)-3-Hydroxybutyryl-CoA ⇌ H2O + Crotonyl-CoA  (cytosol)
   Genes: KN046818_1_1918

6. rxn03874, EC 4.2.1.55
   H2O + H+ + Crotonyl-CoA ⇌ 3-Hydroxybutanoyl-CoA  (cytosol)
   Genes: KN046818_1_1918

7. 3-Hydroxybutyryl-CoA-hydratase, EC 4.2.1.55
   H2O + H+ + Crotonyl-CoA ⇌ 3-Hydroxybutyryl-CoA  (cytosol)
   Genes: KN046818_1_1918 or KN046818_1_1924 or KN046818_1_1925

8. (S)-3-Hydroxybutanoyl-CoA:NADP+ oxidoreductase, EC 1.1.1.36
   2 H+ + NADPH + Acetoacetyl-CoA → NADP + 3-Hydroxybutanoyl-CoA  (cytosol)
   Genes: KN046818_1_1705 or KN046818_1_1868 or KN046818_1_1926 or KN046818_1_3213 or KN046818_1_3877 or KN046818_1_4167 or KN046818_1_4822

9. 3_Hydroxybutyryl_CoA_reductase, EC 1.1.1.36
   NAD + M_3_Hydroxybutyryl_CoA ⇌ 2 H+ + NADH + Acetoacetyl-CoA  (cytosol)
   Genes: KN046818_1_1705 or KN046818_1_1868 or KN046818_1_3213 or KN046818_1_3877 or KN046818_1_4822

10. acetyl-CoA:propanoyl-CoA 2-C-acetyltransferase, EC 2.3.1.16, 2.3.1.9
   Acetyl-CoA + Propionyl-CoA ⇌ CoA + 2-Methylacetoacetyl-CoA  (cytosol)
   Genes: KN046818_1_1928 or KN046818_1_1992 or KN046818_1_2152 or KN046818_1_3325 or KN046818_1_3876 or KN046818_1_4821

11. butanoyl-CoA:acetyl-CoA C-butanoyltransferase, EC 2.3.1.16, 2.3.1.9
   Acetyl-CoA + Butyryl-CoA ⇌ CoA + 3-Oxohexanoyl-CoA  (cytosol)
   Genes: KN046818_1_1928 or KN046818_1_1992 or KN046818_1_2152 or KN046818_1_3325 or KN046818_1_3876 or KN046818_1_4821

12. (3R)-3-Hydroxyacyl-CoA:NADP+ oxidoreductase, EC 1.1.1.36
   H+ + NADPH + 3-Oxohexanoyl-CoA ⇌ NADP + (R)-Hydroxyhexanoyl-CoA  (cytosol)
   Genes: KN046818_1_1705 or KN046818_1_1868 or KN046818_1_3213 or KN046818_1_3877 or KN046818_1_4822

13. Octanoyl-CoA:acetyl-CoA C-acyltransferase, EC 2.3.1.16, 2.3.1.9
   Acetyl-CoA + Octanoyl-CoA ⇌ CoA + 3-Oxodecanoyl-CoA  (cytosol)
   Genes: KN046818_1_1928 or KN046818_1_1992 or KN046818_1_2152 or KN046818_1_3325 or KN046818_1_3876 or KN046818_1_4821

14. (3R)-3-Hydroxyacyl-CoA:NADP+ oxidoreductase, EC 1.1.1.36
   H+ + NADPH + 3-Oxodecanoyl-CoA ⇌ NADP + (R)-Hydroxydecanoyl-CoA  (cytosol)
   Genes: KN046818_1_1705 or KN046818_1_1868 or KN046818_1_3213 or KN046818_1_3877 or KN046818_1_4822

15. myristoyl-CoA:acetylCoA C-myristoyltransferase, EC 2.3.1.16, 2.3.1.9
   Acetyl-CoA + Myristoyl-CoA ⇌ CoA + 3-Oxopalmitoyl-CoA  (cytosol)
   Genes: KN046818_1_1928 or KN046818_1_1992 or KN046818_1_2152 or KN046818_1_3325 or KN046818_1_3876 or KN046818_1_4821

16. Decanoyl-CoA:acetyl-CoA C-acyltransferase, EC 2.3.1.16, 2.3.1.9
   Acetyl-CoA + Decanoyl-CoA ⇌ CoA + 3-Oxododecanoyl-CoA  (cytosol)
   Genes: KN046818_1_1928 or KN046818_1_1992 or KN046818_1_2152 or KN046818_1_3325 or KN046818_1_3876 or KN046818_1_4821

17. (R)-Hydroxyacyl-CoA:NADP oxidoreductase, EC 1.1.1.36
   H+ + NADPH + 3-Oxododecanoyl-CoA ⇌ NADP + (R)-3-Hydroxydodecanoyl-CoA  (cytosol)
   Genes: KN046818_1_1705 or KN046818_1_1868 or KN046818_1_3213 or KN046818_1_3877 or KN046818_1_4822

18. Hexanoyl-CoA:acetyl-CoA C-acyltransferase, EC 2.3.1.16, 2.3.1.9
   Acetyl-CoA + Hexanoyl-CoA ⇌ CoA + 3-Oxooctanoyl-CoA  (cytosol)
   Genes: KN046818_1_1928 or KN046818_1_1992 or KN046818_1_2152 or KN046818_1_3325 or KN046818_1_3876 or KN046818_1_4821

19. (3R)-3-Hydroxyacyl-CoA:NADP+ oxidoreductase, EC 1.1.1.36
   H+ + NADPH + 3-Oxooctanoyl-CoA ⇌ NADP + (R)-Hydroxyoctanoyl-CoA  (cytosol)
   Genes: KN046818_1_1705 or KN046818_1_1868 or KN046818_1_3213 or KN046818_1_3877 or KN046818_1_4822

20. rxn03796, EC 2.3.1.16, 2.3.1.9
   CoA + Benzoyl acetyl-CoA ⇌ H+ + Acetyl-CoA + Benzoyl-CoA  (cytosol)
   Genes: KN046818_1_1928 or KN046818_1_1992 or KN046818_1_2152 or KN046818_1_3325 or KN046818_1_3876 or KN046818_1_4821

21. Acyl-CoA:acetyl-CoA C-acyltransferase, EC 2.3.1.16, 2.3.1.9
   Acetyl-CoA + Acyl-CoA ⇌ CoA + 3-Oxoacyl-CoA  (cytosol)
   Genes: KN046818_1_1928 or KN046818_1_1992 or KN046818_1_2152 or KN046818_1_3325 or KN046818_1_3876 or KN046818_1_4821

22. (3R)-3-Hydroxyacyl-CoA:NADP+ oxidoreductase, EC 1.1.1.36
   NADP + (R)-3-Hydroxyacyl-CoA ⇌ H+ + NADPH + 3-Oxoacyl-CoA  (cytosol)
   Genes: KN046818_1_1868 or KN046818_1_3877 or KN046818_1_4822

23. Lauroyl-CoA:acetyl-CoA C-acyltransferase, EC 2.3.1.16, 2.3.1.9
   Acetyl-CoA + Lauroyl-CoA ⇌ CoA + 3-Oxotetradecanoyl-CoA  (cytosol)
   Genes: KN046818_1_1928 or KN046818_1_1992 or KN046818_1_2152 or KN046818_1_3325 or KN046818_1_3876 or KN046818_1_4821

24. (3R)-3-Hydroxyacyl-CoA:NADP+ oxidoreductase, EC 1.1.1.36
   H+ + NADPH + 3-Oxotetradecanoyl-CoA ⇌ NADP + (R)-3-hydroxytetradecanoyl-coa  (cytosol)
   Genes: KN046818_1_1705 or KN046818_1_1868 or KN046818_1_3213 or KN046818_1_3877 or KN046818_1_4822

25. rxn07681, EC 2.3.1.16, 2.3.1.9
   Acetyl-CoA + OPC6-CoA ⇌ CoA + 3-Oxo-OPC8-CoA  (cytosol)
   Genes: KN046818_1_1928 or KN046818_1_1992 or KN046818_1_2152 or KN046818_1_3325 or KN046818_1_3876 or KN046818_1_4821

26. rxn07685, EC 2.3.1.16, 2.3.1.9
   Acetyl-CoA + OPC4-CoA ⇌ CoA + 3-Oxo-OPC6-CoA  (cytosol)
   Genes: KN046818_1_1928 or KN046818_1_1992 or KN046818_1_2152 or KN046818_1_3325 or KN046818_1_3876 or KN046818_1_4821

27. rxn07689, EC 2.3.1.16, 2.3.1.9
   Acetyl-CoA + (+)-7-Isojasmonic acid CoA ⇌ CoA + 3-Oxo-OPC4-CoA  (cytosol)
   Genes: KN046818_1_1928 or KN046818_1_1992 or KN046818_1_2152 or KN046818_1_3325 or KN046818_1_3876 or KN046818_1_4821

28. rxn07727, EC 2.3.1.16, 2.3.1.9
   Acetyl-CoA + (4Z,7Z,10Z,13Z,16Z,19Z)-Docosahexaenoyl-CoA ⇌ CoA + (6Z,9Z,12Z,15Z,18Z,21Z)-3-Oxotetracosahexa-6,9,12,15,18,21-enoyl-CoA  (cytosol)
   Genes: KN046818_1_1928 or KN046818_1_1992 or KN046818_1_2152 or KN046818_1_3325 or KN046818_1_3876 or KN046818_1_4821

29. rxn07743, EC 2.3.1.16, 2.3.1.9
   Acetyl-CoA + (4Z,7Z,10Z,13Z,16Z)-Docosapentaenoyl-CoA ⇌ CoA + (6Z,9Z,12Z,15Z,18Z)-3-Oxotetracosapenta-6,9,12,15,18-enoyl-CoA  (cytosol)
   Genes: KN046818_1_1928 or KN046818_1_1992 or KN046818_1_2152 or KN046818_1_3325 or KN046818_1_3876 or KN046818_1_4821

30. 7-methyl-3-oxo-6-octenoyl-CoA:acetyl-CoA C-acyltransferase, EC 2.3.1.16, 2.3.1.9
   CoA + 7-Methyl-3-oxo-6-octenoyl-CoA ⇌ Acetyl-CoA + 5-Methylhex-4-enoyl-CoA  (cytosol)
   Genes: KN046818_1_1928 or KN046818_1_1992 or KN046818_1_2152 or KN046818_1_3325 or KN046818_1_3876 or KN046818_1_4821

31. 3-methylcrotonyl-CoA:acetyl-CoA C-acyltransferase, EC 2.3.1.16, 2.3.1.9
   CoA + 5-Methyl-3-oxo-4-hexenoyl-CoA ⇌ H+ + Acetyl-CoA + Dimethylacryloyl-CoA  (cytosol)
   Genes: KN046818_1_1928 or KN046818_1_1992 or KN046818_1_2152 or KN046818_1_3325 or KN046818_1_3876 or KN046818_1_4821

32. acetyl-CoA C-acyltransferase, putative / 3-ketoacyl-CoA thiolase, putative, EC 2.3.1.16, 2.3.1.9
   CoA + 3alpha,7alpha-Dihydroxy-5beta-24-oxocholestanoyl-CoA → Propionyl-CoA + Chenodeoxyglycocholoyl-CoA  (cytosol)
   Genes: KN046818_1_1928 or KN046818_1_1992 or KN046818_1_2152 or KN046818_1_3325 or KN046818_1_3876 or KN046818_1_4821

33. 3-ketoacyl-CoA thiolase, EC 2.3.1.16, 2.3.1.9
   CoA + 3-Oxostearoyl-CoA → H+ + Acetyl-CoA + Palmitoyl-CoA  (cytosol)
   Genes: KN046818_1_1928 or KN046818_1_1992 or KN046818_1_2152 or KN046818_1_3325 or KN046818_1_3876 or KN046818_1_4821

Genes: KN046818_1_1928, KN046818_1_1992, KN046818_1_2152, KN046818_1_3325, KN046818_1_3876, KN046818_1_4821, KN046818_1_1705, KN046818_1_1868, KN046818_1_3213, KN046818_1_3877, KN046818_1_4822, KN046818_1_1918, KN046818_1_1926, KN046818_1_4167, KN046818_1_1924, KN046818_1_1925

Subsystem: PWY-8425